Tryptophan metabolism in Leptotrichia buccalis (strain ATCC 14201 / DSM 1135 / JCM 12969 / NCTC 10249)
Subsystem of Path2Models BMID000000140955, a genome-scale metabolic model of Leptotrichia buccalis (strain ATCC 14201 / DSM 1135 / JCM 12969 / NCTC 10249). It holds 1 reaction and 1 gene.
The model assigns no subsystems; reactions are grouped by the KEGG pathway of their KEGG reaction, so a group may be only a fragment of its pathway. Arrows are two-way because the pipeline did not curate directions.

1. Indole-3-acetamide amidohydrolase, EC 3.5.1.4
   H2O + indole-3-acetamide ⇌ NH4(+) + indole-3-acetate  (intracellular)
   Genes: MetaCyc_GHCR_2308_MONOMER